# Cardiolipin Biosynthesis CL(20:4(5Z,8Z,11Z,14Z)/16:0/16:0/20:2(11Z,14Z)) (SMP0681861)

Organism: Rattus norvegicus
Category: Metabolite Pathway / Metabolic
Propagated by homology from SMP0233468

## Summary
Cardiolipin (CL) is an important component of the inner mitochondrial membrane where it constitutes about 20% of the total lipid composition. It is essential for the optimal function of numerous enzymes that are involved in mitochondrial energy metabolism (Wikipedia). Cardiolipin biosynthesis occurs mainly in the mitochondria, but there also exists an alternative synthesis route for CDP-diacylglycerol that takes place in the endoplasmic reticulum. This second route may supplement this pathway. All membrane-localized enzymes are coloured dark green in the image. First, dihydroxyacetone phosphate (or glycerone phosphate) from glycolysis is used by the cytosolic enzyme glycerol-3-phosphate dehydrogenase [NAD(+)] to synthesize sn-glycerol 3-phosphate. Second, the mitochondrial outer membrane enzyme glycerol-3-phosphate acyltransferase esterifies an acyl-group to the sn-1 position of sn-glycerol 3-phosphate to form 1-acyl-sn-glycerol 3-phosphate (lysophosphatidic acid or LPA). Third, the enzyme 1-acyl-sn-glycerol-3-phosphate acyltransferase converts LPA into phosphatidic acid (PA or 1,2-diacyl-sn-glycerol 3-phosphate) by esterifying an acyl-group to the sn-2 position of the glycerol backbone. PA is then transferred to the inner mitochondrial membrane to continue cardiolipin synthesis. Fourth, magnesium-dependent phosphatidate cytidylyltransferase catalyzes the conversion of PA into CDP-diacylglycerol. Fifth, CDP-diacylglycerol--glycerol-3-phosphate 3-phosphatidyltransferase synthesizes phosphatidylglycerophosphate (PGP). Sixth, phosphatidylglycerophosphatase and protein-tyrosine phosphatase dephosphorylates PGP to form phosphatidylglycerol (PG). Last, cardiolipin synthase catalyzes the synthesis of cardiolipin by transferring a phosphatidyl group from a second CDP-diacylglycerol to PG. It requires a divalent metal cation cofactor.

## References
PMID 15057822, PMID 22673903, PMID 15489334, PMID 15632090